One subsystem of Sphingomonas sp. Leaf257 (dtriadis/ModelSEEDpy), a genome-scale metabolic model of Sphingomonas sp. Leaf257: 8 reactions and 6 genes.
The model file names no subsystems; reactions are grouped by the subsystem or pathway that their identifiers have in BiGG, VMH, KEGG or MetaCyc, so a group may be only a fragment of its pathway.

1. ATP:4-amino-5-hydroxymethyl-2-methylpyrimidine 5-phosphotransferase, EC 2.7.1.49
   ATP + Toxopyrimidine => ADP + H+ + 4-Amino-5-phosphomethyl-2-methylpyrimidine  (cytosol)
   Genes: ASF14_RS13265

2. ATP:4-amino-2-methyl-5-phosphomethylpyrimidine phosphotransferase, EC 2.7.4.7
   ATP + H+ + 4-Amino-5-phosphomethyl-2-methylpyrimidine => ADP + 4-Amino-2-methyl-5-diphosphomethylpyrimidine  (cytosol)
   Genes: ASF14_RS13265

3. 2-methyl-4-amino-5-hydroxymethylpyrimidine-diphosphate:4-methyl-5-(2-phosphoethyl)-thiazole 2-methyl-4-aminopyridine-5-methenyltransferase, EC 2.5.1.3
   4-Methyl-5--2-phosphoethyl-thiazole + 4-Amino-2-methyl-5-diphosphomethylpyrimidine => PPi + Thiamine phosphate  (cytosol)
   Genes: ASF14_RS17675

4. ATP:thiamin-phosphate phosphotransferase, EC 2.7.4.16
   ATP + H+ + Thiamine phosphate => ADP + TPP  (cytosol)
   Genes: ASF14_RS01780

5. thiamine-phosphate diphosphorylase, EC 2.5.1.3
   2 H+ + 4-Amino-2-methyl-5-diphosphomethylpyrimidine + 2-(2-Carboxy-4-methylthiazol-5-yl)ethyl phosphate => CO2 + PPi + Thiamine phosphate  (cytosol)
   Genes: ASF14_RS17675

6. 1-Deoxy-D-xylulose-5-phosphate pyruvate-lyase (carboxylating), EC 2.2.1.7
   Pyruvate + H+ + Glyceraldehyde3-phosphate => CO2 + 1-deoxy-D-xylulose5-phosphate  (cytosol)
   Genes: ASF14_RS20020

7. 2-(2-carboxy-4-methylthiazol-5-yl)ethyl phosphate isomerase, EC 5.3.99.10
   (2R,5Z)-4-methyl-5-[2-(phosphonatooxy)ethylidene]-2,5-dihydro-1,3-thiazole-2-carboxylate => 2-(2-Carboxy-4-methylthiazol-5-yl)ethyl phosphate  (cytosol)
   Genes: ASF14_RS21020

8. thiC (gene name), EC 4.1.99.17
   S-Adenosyl-L-methionine + AIR => Formate + L-Methionine + H+ + CO + 4-Amino-5-phosphomethyl-2-methylpyrimidine + 5'-Deoxyadenosine  (cytosol)
   Genes: ASF14_RS13510

Subsystem: Thiamine metabolism